One subsystem of iEcSMS35_1347 (pascalaldo/bigg_models_data), a genome-scale metabolic model of an organism or community that the file does not name: 189 reactions and 164 genes.

1. 3-hydroxycinnamate hydroxylase, EC 1.14.13.127
   Nicotinamide adenine dinucleotide - reduced + 3-hydroxycinnamic acid + O2 + H+ => Nicotinamide adenine dinucleotide + 2,3-dihydroxicinnamic acid + H2O  (cytosol)
   Genes: EcSMS35_0378

2. 2,3-dihydroxycinnamate 1,2-dioxygenase, EC 1.13.11.16
   O2 + 2,3-dihydroxicinnamic acid => 2-hydroxy-6-ketononatrienedioate + H+  (cytosol)
   Genes: EcSMS35_0379

3. 2-hydroxy-6-ketononotrienedioate hydrolase, EC 3.7.1.14
   2-hydroxy-6-ketononatrienedioate + H2O => Fumarate + 2-Oxopent-4-enoate + H+  (cytosol)
   Genes: EcSMS35_0380

4. 2-oxopent-4-enoate hydratase, EC 4.2.1.80
   H2O + 2-Oxopent-4-enoate => 4-Hydroxy-2-oxopentanoate  (cytosol)
   Genes: EcSMS35_0381

5. 4-hydroxy-2-oxopentanoate aldolase, EC 4.1.2, 4.1.2.n4, 4.1.3.39
   4-Hydroxy-2-oxopentanoate => Acetaldehyde + Pyruvate  (cytosol)
   Genes: EcSMS35_0383

6. aldehyde dehydrogenase (acetaldehyde, NAD), EC 1.2.1.3, 1.2.1.5
   Nicotinamide adenine dinucleotide + Acetaldehyde + H2O => Acetate + Nicotinamide adenine dinucleotide - reduced + 2 H+  (cytosol)
   Genes: EcSMS35_1822

7. aldehyde dehydrogenase (acetaldehyde, NADP), EC 1.2.1.-, 1.2.1.4, 1.2.1.5
   Nicotinamide adenine dinucleotide phosphate + Acetaldehyde + H2O => Nicotinamide adenine dinucleotide phosphate - reduced + Acetate + 2 H+  (cytosol)
   Genes: EcSMS35_3915

8. 2-dehydro-3-deoxy-6-phosphogalactonate aldolase, EC 4.1.2.21, 4.1.2.55
   2-Dehydro-3-deoxy-D-galactonate 6-phosphate <=> Pyruvate + Glyceraldehyde 3-phosphate  (cytosol)
   Genes: EcSMS35_4058

9. Tagatose-bisphosphate aldolase, EC 4.1.2.40
   D-Tagatose 1,6-biphosphate <=> Glyceraldehyde 3-phosphate + Dihydroxyacetone phosphate  (cytosol)
   Genes: (EcSMS35_3429 and EcSMS35_3436) or (EcSMS35_0969 and EcSMS35_0968)

10. L-fuculose 1-phosphate aldolase, EC 4.1.2.17
   L-Fuculose 1-phosphate <=> Dihydroxyacetone phosphate + L-Lactaldehyde  (cytosol)
   Genes: EcSMS35_2940

11. glycerol-3-phosphate dehydrogenase (NADP), EC 1.1.1.94
   Glycerol 3-phosphate + Nicotinamide adenine dinucleotide phosphate <=> Dihydroxyacetone phosphate + Nicotinamide adenine dinucleotide phosphate - reduced + H+  (cytosol)
   Genes: EcSMS35_3945

12. Rhamnulose-1-phosphate aldolase, EC 4.1.2.19
   L-Rhamnulose 1-phosphate <=> Dihydroxyacetone phosphate + L-Lactaldehyde  (cytosol)
   Genes: EcSMS35_4293

13. lactaldehyde dehydrogenase, EC 1.2.1.22
   Nicotinamide adenine dinucleotide + L-Lactaldehyde + H2O => Nicotinamide adenine dinucleotide - reduced + L-Lactate + 2 H+  (cytosol)
   Genes: EcSMS35_1757

14. lacaldehyde reductase (S-propane-1,2-diol forming), EC 1.1.1.77
   L-Lactaldehyde + Nicotinamide adenine dinucleotide - reduced + H+ <=> Nicotinamide adenine dinucleotide + (S)-Propane-1,2-diol  (cytosol)
   Genes: EcSMS35_2939

15. methylisocitrate lyase, EC 4.1.3.30
   methylisocitrate <=> Succinate + Pyruvate  (cytosol)
   Genes: EcSMS35_0363

16. Propanoyl-CoA: succinate CoA-transferase, EC 2.8.3.1
   Propanoyl-CoA + Succinate => Succinyl-CoA + Propionate (n-C3:0)  (cytosol)
   Genes: EcSMS35_3057

17. acetate-CoA ligase (ADP-forming), EC 6.2.1.13
   ATP + Coenzyme A + Propionate (n-C3:0) => ADP + Phosphate + Propanoyl-CoA  (cytosol)
   Genes: EcSMS35_4531

18. 2-methylcitrate synthase, EC 2.3.3.5
   Propanoyl-CoA + Oxaloacetate + H2O => Coenzyme A + 2-Methylcitrate + H+  (cytosol)
   Genes: EcSMS35_0364

19. 2-methylcitrate dehydratase, EC 4.2.1.79
   2-Methylcitrate => cis-2-Methylaconitate + H2O  (cytosol)
   Genes: EcSMS35_0365

20. 2-methylisocitrate dehydratase, EC 4.2.1.99
   H2O + cis-2-Methylaconitate <=> methylisocitrate  (cytosol)
   Genes: EcSMS35_0128

21. Phosphate acetyltransferase, EC 2.3.1.222, 2.3.1.8
   Phosphate + Propanoyl-CoA => Coenzyme A + Propanoyl phosphate  (cytosol)
   Genes: EcSMS35_2453

22. Propionate kinase, EC 2.7.2.15
   ADP + Propanoyl phosphate <=> ATP + Propionate (n-C3:0)  (cytosol)
   Genes: EcSMS35_3411

23. Methylmalonyl-CoA mutase
   Succinyl-CoA => (S)-Methylmalonyl-CoA  (cytosol)
   Genes: EcSMS35_3053

24. Methylmalonyl-CoA decarboxylase, EC 4.1.1.41, 4.1.1.9
   (S)-Methylmalonyl-CoA + H+ => Propanoyl-CoA + CO2  (cytosol)
   Genes: EcSMS35_3055

25. Methylmalonyl CoA mutase, EC 5.4.99.2
   Succinyl-CoA => R Methylmalonyl CoA  (cytosol)
   Genes: EcSMS35_3053

26. 3-(3-hydroxy-phenyl)propionate hydroxylase, EC 1.14.13.127
   3-(3-hydroxy-phenyl)propionate + O2 + Nicotinamide adenine dinucleotide - reduced + H+ => Nicotinamide adenine dinucleotide + 3-(2,3-Dihydroxyphenyl)propanoate + H2O  (cytosol)
   Genes: EcSMS35_0378

27. 2,3-dihydroxypheylpropionate 1,2-dioxygenase, EC 1.13.11.16
   3-(2,3-Dihydroxyphenyl)propanoate + O2 => 2-Hydroxy-6-oxonona-2,4-diene-1,9-dioate + H+  (cytosol)
   Genes: EcSMS35_0379

28. 2-hydroxy-6-ketonona-2,4-dienedioic acid hydrolase, EC 3.7.1.14
   2-Hydroxy-6-oxonona-2,4-diene-1,9-dioate + H2O => 2-Oxopent-4-enoate + Succinate + H+  (cytosol)
   Genes: EcSMS35_0380

29. arabinose-5-phosphate isomerase, EC 5.3.1.13
   D-Ribulose 5-phosphate <=> D-Arabinose 5-phosphate  (cytosol)
   Genes: EcSMS35_3493 or EcSMS35_2832

30. alpha-amylase
   1,4-alpha-D-glucan => Maltohexaose  (cytosol)
   Genes: EcSMS35_1254

31. Amylomaltase (maltohexaose), EC 2.4.1.25
   Maltose + Maltohexaose => D-Glucose + Maltoheptaose  (cytosol)
   Genes: EcSMS35_3697

32. D-glucose O-acetyltransferase, EC 2.3.1.79
   D-Glucose + Acetyl-CoA <=> 6-Acetyl-D-glucose + Coenzyme A  (cytosol)
   Genes: EcSMS35_0502

33. xylose isomerase, EC 5.3.1.5
   D-Glucose <=> D-Fructose  (cytosol)
   Genes: EcSMS35_3888

34. hexokinase (D-fructose:ATP), EC 2.7.1.1, 2.7.1.4
   D-Fructose + ATP => ADP + D-Fructose 6-phosphate + H+  (cytosol)
   Genes: EcSMS35_0424

35. Allulose 6-phosphate epimerase, EC 5.1.3, 5.1.3.-
   Allulose 6-phosphate <=> D-Fructose 6-phosphate  (cytosol)
   Genes: EcSMS35_4551

36. D-fructose 6-phosphate phosphatase
   H2O + D-Fructose 6-phosphate => D-Fructose + Phosphate  (cytosol)
   Genes: EcSMS35_0847

37. mannitol-1-phosphate 5-dehydrogenase, EC 1.1.1.17
   Nicotinamide adenine dinucleotide + D-Mannitol 1-phosphate <=> D-Fructose 6-phosphate + Nicotinamide adenine dinucleotide - reduced + H+  (cytosol)
   Genes: EcSMS35_3933

38. mannose-6-phosphate isomerase, EC 5.3.1.8
   D-Mannose 6-phosphate <=> D-Fructose 6-phosphate  (cytosol)
   Genes: EcSMS35_1586

39. sorbitol-6-phosphate dehydrogenase, EC 1.1.1.140
   Nicotinamide adenine dinucleotide + D-Sorbitol 6-phosphate <=> Nicotinamide adenine dinucleotide - reduced + D-Fructose 6-phosphate + H+  (cytosol)
   Genes: EcSMS35_2828

40. Maltodextrin glucosidase (maltoheptaose), EC 3.2.1.20
   Maltoheptaose + H2O => D-Glucose + Maltohexaose  (cytosol)
   Genes: EcSMS35_0434

41. Maltodextrin glucosidase (maltohexaose), EC 3.2.1.20
   Maltohexaose + H2O => D-Glucose + Maltopentaose  (cytosol)
   Genes: EcSMS35_0434

42. Amylomaltase (maltopentaose), EC 2.4.1.25
   Maltose + Maltopentaose => D-Glucose + Maltohexaose  (cytosol)
   Genes: EcSMS35_3697

43. Maltodextrin phosphorylase (maltohexaose), EC 2.4.1.1
   Phosphate + Maltohexaose <=> D-Glucose 1-phosphate + Maltopentaose  (cytosol)
   Genes: EcSMS35_3698

44. Maltodextrin phosphorylase (maltopentaose), EC 2.4.1.1
   Phosphate + Maltopentaose <=> D-Glucose 1-phosphate + Maltotetraose  (cytosol)
   Genes: EcSMS35_3698

45. Maltodextrin phosphorylase (maltoheptaose), EC 2.4.1.1
   Phosphate + Maltoheptaose <=> Maltohexaose + D-Glucose 1-phosphate  (cytosol)
   Genes: EcSMS35_3698

46. phosphoglucomutase, EC 5.4.2.2, 5.4.2.5, 5.4.2.8
   D-Glucose 1-phosphate <=> D-Glucose 6-phosphate  (cytosol)
   Genes: EcSMS35_2812 or EcSMS35_0710

47. alpha,alpha-trehalose-phosphate synthase (UDP-forming), EC 2.4.1.15
   UDPglucose + D-Glucose 6-phosphate => alpha,alpha'-Trehalose 6-phosphate + UDP + H+  (cytosol)
   Genes: EcSMS35_1289

48. trehalose-6-phosphate hydrolase, EC 3.2.1.122, 3.2.1.93
   alpha,alpha'-Trehalose 6-phosphate + H2O => D-Glucose 6-phosphate + D-Glucose  (cytosol)
   Genes: EcSMS35_4720

49. trehalose-phosphatase, EC 3.1.3.12
   alpha,alpha'-Trehalose 6-phosphate + H2O => Phosphate + Trehalose  (cytosol)
   Genes: EcSMS35_1288

50. alpha,alpha-trehalase, EC 3.2.1.28
   H2O + Trehalose => 2 D-Glucose  (cytosol)
   Genes: EcSMS35_3823

51. UDPglucose--hexose-1-phosphate uridylyltransferase, EC 2.7.7.12
   UDPglucose + alpha-D-Galactose 1-phosphate <=> UDPgalactose + D-Glucose 1-phosphate  (cytosol)
   Genes: EcSMS35_0781

52. UDPglucose 4-epimerase, EC 5.1.3.2
   UDPglucose <=> UDPgalactose  (cytosol)
   Genes: EcSMS35_0782

53. Amylomaltase (maltotetraose), EC 2.4.1.25
   Maltose + Maltotetraose => D-Glucose + Maltopentaose  (cytosol)
   Genes: EcSMS35_3697

54. Maltodextrin glucosidase (maltopentaose), EC 3.2.1.20, 3.2.1.74
   H2O + Maltopentaose => D-Glucose + Maltotetraose  (cytosol)
   Genes: EcSMS35_0434

55. Maltodextrin glucosidase (maltotetraose)
   Maltotetraose + H2O => D-Glucose + Maltotriose  (cytosol)
   Genes: EcSMS35_0434

56. Amylomaltase (maltotriose), EC 2.4.1.25
   Maltotriose + Maltose => Maltotetraose + D-Glucose  (cytosol)
   Genes: EcSMS35_3697

57. Maltodextrin glucosidase (maltotriose), EC 3.2.1.20
   Maltotriose + H2O => D-Glucose + Maltose  (cytosol)
   Genes: EcSMS35_0434

58. maltose O-acetyltransferase, EC 2.3.1.79
   Maltose + Acetyl-CoA <=> Acetyl-maltose + Coenzyme A  (cytosol)
   Genes: EcSMS35_0502

59. alpha-amylase (periplasm)
   1,4-alpha-D-glucan => Maltohexaose  (periplasm)
   Genes: EcSMS35_3894

60. Arbutin 6-phosphate glucohydrolase, EC 3.2.1.86
   H2O + Arbutin 6-phosphate => D-Glucose 6-phosphate + Hydroquinone  (cytosol)
   Genes: EcSMS35_3034

61. acetyl-CoA:acetoacetyl-CoA transferase, EC 2.8.3.8, 2.8.3.9
   Acetoacetate + Acetyl-CoA => Acetate + Acetoacetyl-CoA  (cytosol)
   Genes: EcSMS35_2370 and EcSMS35_2371

62. N-acetylmuramate 6-phosphate hydrolase, EC 4.2.1.126
   N-acetylmuramate 6-phosphate + H2O => D-Lactate + N-Acetyl-D-glucosamine 6-phosphate  (cytosol)
   Genes: EcSMS35_2583

63. N-acetylglucosamine-6-phosphate deacetylase, EC 3.5.1.25
   N-Acetyl-D-glucosamine 6-phosphate + H2O => Acetate + D-Glucosamine 6-phosphate  (cytosol)
   Genes: EcSMS35_0697

64. glucosamine-6-phosphate deaminase, EC 3.5.99.6
   H2O + D-Glucosamine 6-phosphate => Ammonium + D-Fructose 6-phosphate  (cytosol)
   Genes: EcSMS35_0698

65. N-acetylmannosamine 6-phosphate epimerase, EC 5.1.3.9
   N-Acetyl-D-mannosamine 6-phosphate <=> N-Acetyl-D-glucosamine 6-phosphate  (cytosol)
   Genes: EcSMS35_3518

66. N-Acetylneuraminate lyase, EC 4.1.3.3
   N-Acetylneuraminate => N-Acetyl-D-mannosamine + Pyruvate  (cytosol)
   Genes: EcSMS35_3520

67. N-acetyl-D-mannosamine kinase, EC 2.7.1.60
   ATP + N-Acetyl-D-mannosamine => ADP + H+ + N-Acetyl-D-mannosamine 6-phosphate  (cytosol)
   Genes: EcSMS35_3517

68. adenosine hydrolase, EC 3.2.2.1, 3.2.2.7, 3.2.2.8
   Adenosine + H2O => Adenine + D-Ribose  (cytosol)
   Genes: EcSMS35_0028

69. ribokinase, EC 2.7.1.15
   D-Ribose + ATP => ADP + alpha-D-Ribose 5-phosphate + H+  (cytosol)
   Genes: EcSMS35_4120

70. phosphopentomutase, EC 5.4.2, 5.4.2.2, 5.4.2.7
   alpha-D-Ribose 1-phosphate <=> alpha-D-Ribose 5-phosphate  (cytosol)
   Genes: EcSMS35_3656 or EcSMS35_4932

71. ribose 5-phosphate phosphatase
   alpha-D-Ribose 5-phosphate + H2O => D-Ribose + Phosphate  (cytosol)
   Genes: EcSMS35_0847

72. alcohol dehydrogenase (glycerol), EC 1.1.1.21, 1.1.1.72
   D-Glyceraldehyde + Nicotinamide adenine dinucleotide - reduced + H+ <=> Glycerol + Nicotinamide adenine dinucleotide  (cytosol)
   Genes: EcSMS35_0387

73. Glycerol dehydrogenase, EC 1.1.1.6
   Nicotinamide adenine dinucleotide + Glycerol => Dihydroxyacetone + Nicotinamide adenine dinucleotide - reduced + H+  (cytosol)
   Genes: EcSMS35_4393

74. Dihydroxyacetone phosphotransferase, EC 2.7.1.121
   Dihydroxyacetone + Phosphoenolpyruvate => Pyruvate + Dihydroxyacetone phosphate  (cytosol)
   Genes: EcSMS35_1941 and EcSMS35_1942 and EcSMS35_1943 and EcSMS35_2570 and EcSMS35_2571

75. glycerol kinase, EC 2.7.1.30
   ATP + Glycerol => Glycerol 3-phosphate + ADP + H+  (cytosol)
   Genes: EcSMS35_4366

76. glycerol-3-phosphatase, EC 3.1.3.2, 3.1.3.21
   Glycerol 3-phosphate + H2O => Phosphate + Glycerol  (cytosol)
   Genes: EcSMS35_0847

77. aldehyde dehydrogenase (propanal, NADP)
   Nicotinamide adenine dinucleotide phosphate + Propanal + H2O => Propionate (n-C3:0) + Nicotinamide adenine dinucleotide phosphate - reduced + 2 H+  (cytosol)
   Genes: EcSMS35_3915

78. aldehyde dehydrogenase (butanal, NAD)
   Nicotinamide adenine dinucleotide + Butanal + H2O => Butyrate (n-C4:0) + Nicotinamide adenine dinucleotide - reduced + 2 H+  (cytosol)

79. Acetyl-CoA:butyrate-CoA transferase, EC 2.8.3.8
   Butyrate (n-C4:0) + Acetyl-CoA => Acetate + Butanoyl-CoA  (cytosol)
   Genes: EcSMS35_2370 and EcSMS35_2371

80. Allose kinase, EC 2.7.1.55
   ATP + D-Allose => ADP + D-Allose 6-phosphate + H+  (cytosol)
   Genes: EcSMS35_4550

81. Allose 6-phosphate isomerase, EC 5.3.1.6
   D-Allose 6-phosphate <=> Allulose 6-phosphate  (cytosol)
   Genes: EcSMS35_4556

82. allantoate amidohydrolase, EC 3.5.3.9
   Allantoate + 2 H2O + 2 H+ => 2 Ammonium + (-)-Ureidoglycolate + CO2  (cytosol)
   Genes: EcSMS35_0561

83. ureidoglycolate dehydrogenase, EC 1.1.1.154, 1.1.1.350
   Nicotinamide adenine dinucleotide + (-)-Ureidoglycolate => Oxalureate + Nicotinamide adenine dinucleotide - reduced + H+  (cytosol)
   Genes: EcSMS35_0562

84. altronate hydrolase, EC 4.2.1.7
   D-Altronate => 2-Dehydro-3-deoxy-D-gluconate + H2O  (cytosol)
   Genes: EcSMS35_3383

85. 2-dehydro-3-deoxygluconokinase, EC 2.7.1.178, 2.7.1.45
   ATP + 2-Dehydro-3-deoxy-D-gluconate => 2-Dehydro-3-deoxy-D-gluconate 6-phosphate + ADP + H+  (cytosol)
   Genes: EcSMS35_3831

86. L-arabinose isomerase, EC 5.3.1.4, 5.3.1.5
   L-Arabinose <=> L-Ribulose  (cytosol)
   Genes: EcSMS35_0064

87. L-ribulokinase (L-ribulose), EC 2.7.1.16
   ATP + L-Ribulose => ADP + L-Ribulose 5-phosphate + H+  (cytosol)
   Genes: EcSMS35_0065

88. L-ribulose-phosphate 4-epimerase, EC 5.1.3.4
   L-Ribulose 5-phosphate <=> D-Xylulose 5-phosphate  (cytosol)
   Genes: EcSMS35_4669 or EcSMS35_3906 or EcSMS35_0063

89. L-ascorbate 6-phosphate lactonase, EC 3.1.1, 3.1.1.-
   L-ascorbate-6-phosphate + H2O => 3-keto-L-gulonate-6-phosphate + H+  (cytosol)
   Genes: EcSMS35_4663

90. 3-keto-L-gulonate 6-phosphate decarboxylase, EC 4.1.1.85
   3-keto-L-gulonate-6-phosphate + H+ => L-Xylulose 5-phosphate + CO2  (cytosol)
   Genes: EcSMS35_4667 or EcSMS35_3904

91. L-xylulose 5-phosphate 3-epimerase, EC 5.-.-.-, 5.1.3.22
   L-Xylulose 5-phosphate => L-Ribulose 5-phosphate  (cytosol)
   Genes: EcSMS35_4668

92. Cinnamate dioxygenase, EC 1.14.12.19
   trans-Cinnamate + O2 + H+ + Nicotinamide adenine dinucleotide - reduced => cis-3-(3-carboxyethenyl)-3,5-cyclohexadiene-1,2-diol + Nicotinamide adenine dinucleotide  (cytosol)
   Genes: EcSMS35_2691 and EcSMS35_2692 and EcSMS35_2693 and EcSMS35_2695

93. 2,3-dihydroxycinnamate dehydrogenase, EC 1.3.1.87
   Nicotinamide adenine dinucleotide + cis-3-(3-carboxyethenyl)-3,5-cyclohexadiene-1,2-diol => 2,3-dihydroxicinnamic acid + Nicotinamide adenine dinucleotide - reduced + H+  (cytosol)
   Genes: EcSMS35_2694

94. Cytidine hydrolase, EC 3.2.2.3, 3.2.2.8
   Cytidine + H2O => Cytosine + D-Ribose  (cytosol)
   Genes: EcSMS35_2309 or EcSMS35_0672 or EcSMS35_0028

95. 2,3-diaminopropionate amonnia lyase, EC 4.3.1.15
   H2O + 2,3-diaminopropionate => Pyruvate + 2 Ammonium  (cytosol)
   Genes: EcSMS35_3004

96. diacetylchitobiose-6-phosphate hydrolase
   diacetylchitobiose-6-phosphate + H2O => N-Acetyl-D-glucosamine + N-Acetyl-D-glucosamine 6-phosphate  (cytosol)
   Genes: EcSMS35_1457

97. dihydropteridine reductase, EC 1.5.1.34
   6,7-Dihydropteridine + Nicotinamide adenine dinucleotide phosphate - reduced + 3 H+ <=> 5,6,7,8-tetrahydropteridine + Nicotinamide adenine dinucleotide phosphate  (cytosol)
   Genes: EcSMS35_0596 Closed in the default model.

98. dihydropteridine reductase (NADH), EC 1.5.1.34
   6,7-Dihydropteridine + Nicotinamide adenine dinucleotide - reduced + 3 H+ <=> Nicotinamide adenine dinucleotide + 5,6,7,8-tetrahydropteridine  (cytosol)
   Genes: EcSMS35_0596 Closed in the default model.

99. 2,5-diketo-D-gluconate reductase
   2,5-diketo-D-gluconate + Nicotinamide adenine dinucleotide phosphate - reduced + H+ => 2-Dehydro-L-gulonate + Nicotinamide adenine dinucleotide phosphate  (cytosol)
   Genes: EcSMS35_0222 or EcSMS35_3297

100. 2-Dehydro-L-gulonate reductase to gluconate (NADH)
   2-Dehydro-L-gulonate + Nicotinamide adenine dinucleotide - reduced + H+ => Nicotinamide adenine dinucleotide + D-Gluconate  (cytosol)
   Genes: EcSMS35_3874

101. 5-dehydro-D-gluconate reductase, EC 1.1.1, 1.1.1.69
   H+ + Nicotinamide adenine dinucleotide phosphate - reduced + 5-Dehydro-D-gluconate <=> D-Gluconate + Nicotinamide adenine dinucleotide phosphate  (cytosol)
   Genes: EcSMS35_4747

102. gluconokinase, EC 2.7.1.12
   D-Gluconate + ATP => ADP + 6-Phospho-D-gluconate + H+  (cytosol)
   Genes: EcSMS35_4749 or EcSMS35_3720

103. 2-Dehydro-L-gulonate reductase to gluconate (NADPH)
   2-Dehydro-L-gulonate + Nicotinamide adenine dinucleotide phosphate - reduced + H+ => D-Gluconate + Nicotinamide adenine dinucleotide phosphate  (cytosol)
   Genes: EcSMS35_3874

104. 2-dehydro-L-gulonate reductase (NADH)
   2-Dehydro-L-gulonate + Nicotinamide adenine dinucleotide - reduced + H+ => Nicotinamide adenine dinucleotide + L-Idonate  (cytosol)
   Genes: EcSMS35_3874

105. L-idonate 5-dehydrogenase, EC 1.1.1.264, 1.1.1.366
   5-Dehydro-D-gluconate + Nicotinamide adenine dinucleotide - reduced + H+ <=> Nicotinamide adenine dinucleotide + L-Idonate  (cytosol)
   Genes: EcSMS35_4748

106. 2-dehydro-L-gulonate reductase (NADPH)
   2-Dehydro-L-gulonate + Nicotinamide adenine dinucleotide phosphate - reduced + H+ => L-Idonate + Nicotinamide adenine dinucleotide phosphate  (cytosol)
   Genes: EcSMS35_3874

107. 2,5-diketo-D-gluconate reductase (NADH)
   Nicotinamide adenine dinucleotide - reduced + 2,5-diketo-D-gluconate + H+ => Nicotinamide adenine dinucleotide + 5-Dehydro-D-gluconate  (cytosol)
   Genes: EcSMS35_3874

108. L-indonate 5-dehydrogenase (NADP), EC 1.1.1.264
   H+ + Nicotinamide adenine dinucleotide phosphate - reduced + 5-Dehydro-D-gluconate => L-Idonate + Nicotinamide adenine dinucleotide phosphate  (cytosol)
   Genes: EcSMS35_4748

109. 2,5-diketo-D-gluconate reductase (NADPH), EC 1.1.1, 1.1.1.215
   2,5-diketo-D-gluconate + Nicotinamide adenine dinucleotide phosphate - reduced + H+ => 5-Dehydro-D-gluconate + Nicotinamide adenine dinucleotide phosphate  (cytosol)
   Genes: EcSMS35_3874

110. 2,3 dioxo-L-gulonate reductase, EC 1.1.1.130
   2,3-Dioxo-L-gulonate + Nicotinamide adenine dinucleotide - reduced + H+ => 3-Dehydro-L-gulonate + Nicotinamide adenine dinucleotide  (cytosol)
   Genes: EcSMS35_3898

111. 3-keto-L-gulonate kinase, EC 2.7.1.53
   3-Dehydro-L-gulonate + ATP => ADP + 3-keto-L-gulonate-6-phosphate + H+  (cytosol)
   Genes: EcSMS35_3903

112. D(-)-tartrate dehydratase, EC 4.2.1.81
   D-tartrate => Oxaloacetate + H2O  (cytosol)
   Genes: EcSMS35_1587

113. L-fucose isomerase, EC 5.3.1.3
   L-Fucose <=> L-fuculose  (cytosol)
   Genes: EcSMS35_2943

114. L-fuculokinase, EC 2.7.1.51
   ATP + L-fuculose => ADP + L-Fuculose 1-phosphate + H+  (cytosol)
   Genes: EcSMS35_2944

115. fructose-1-phosphate kinase, EC 2.7.1.56
   D-Fructose 1-phosphate + ATP => ADP + D-Fructose 1,6-bisphosphate + H+  (cytosol)
   Genes: EcSMS35_2315

116. glycerol-2-phosphate phosphatase, EC 3.1.3.19
   Glycerol 2-phosphate + H2O => Phosphate + Glycerol  (cytosol)
   Genes: EcSMS35_2686

117. glycerol 2-phosphate phosphatase (periplasmic), EC 3.1.3.19
   H2O + Glycerol 2-phosphate => Glycerol + Phosphate  (periplasm)
   Genes: EcSMS35_4517

118. galactarate dehydratase, EC 4.2.1.42
   D-Galactarate => 5-Dehydro-4-deoxy-D-glucarate + H2O  (cytosol)
   Genes: EcSMS35_3425

119. 5-dehydro-4-deoxyglucarate aldolase, EC 4.1.2.20
   5-Dehydro-4-deoxy-D-glucarate => Pyruvate + 2-Hydroxy-3-oxopropanoate  (cytosol)
   Genes: EcSMS35_3421

120. hydroxypyruvate isomerase, EC 5.3.1.22
   Hydroxypyruvate <=> 2-Hydroxy-3-oxopropanoate  (cytosol)
   Genes: EcSMS35_0551

121. tartronate semialdehyde reductase, EC 1.1.1, 1.1.1.60
   2-Hydroxy-3-oxopropanoate + Nicotinamide adenine dinucleotide - reduced + H+ <=> Nicotinamide adenine dinucleotide + (R)-Glycerate  (cytosol)
   Genes: EcSMS35_0552 or EcSMS35_3420

122. L-galactonate oxidoreductase, EC 1.1.1.
   L-Galactonate + Nicotinamide adenine dinucleotide => D-Tagaturonate + Nicotinamide adenine dinucleotide - reduced + H+  (cytosol)
   Genes: EcSMS35_4903

123. glucuronate isomerase (D-galacturonate), EC 5.3.1.12
   D-Galacturonate <=> D-Tagaturonate  (cytosol)
   Genes: EcSMS35_3384

124. tagaturonate reductase, EC 1.1.1.58
   Nicotinamide adenine dinucleotide + D-Altronate <=> D-Tagaturonate + Nicotinamide adenine dinucleotide - reduced + H+  (cytosol)
   Genes: EcSMS35_1651

125. galactonate dehydratase, EC 4.2.1.140, 4.2.1.6
   D-Galactonate => 2-Dehydro-3-deoxy-D-galactonate + H2O  (cytosol)
   Genes: EcSMS35_4057

126. 2-dehydro-3-deoxygalactonokinase, EC 2.7.1.178, 2.7.1.58
   ATP + 2-Dehydro-3-deoxy-D-galactonate => ADP + H+ + 2-Dehydro-3-deoxy-D-galactonate 6-phosphate  (cytosol)
   Genes: EcSMS35_4059

127. aldose-1-epimerase, EC 5.1.3.3
   beta D-Galactose => D-Galactose  (periplasm)
   Genes: EcSMS35_0779

128. a-galactosidase (melibiose), EC 3.2.1.22
   H2O + Melibiose => D-Galactose + D-Glucose  (cytosol)
   Genes: EcSMS35_4585

129. galactokinase, EC 2.7.1.6
   ATP + D-Galactose <=> ADP + alpha-D-Galactose 1-phosphate + H+  (cytosol)
   Genes: EcSMS35_1017 or EcSMS35_0780

130. glucarate dehydratase, EC 4.2.1.40
   D-Glucarate => H2O + 5-Dehydro-4-deoxy-D-glucarate  (cytosol)
   Genes: EcSMS35_2926 or EcSMS35_2925

131. Galactitol-1-phosphate dehydrogenase, EC 1.1.1.251, 1.1.1.
   Galactitol 1-phosphate + Nicotinamide adenine dinucleotide <=> D-Tagatose 6-phosphate + Nicotinamide adenine dinucleotide - reduced + H+  (cytosol)
   Genes: EcSMS35_0973

132. Phosphofructokinase, EC 2.7.1.11, 2.7.1.144, 2.7.1.56
   ATP + D-Tagatose 6-phosphate => D-Tagatose 1,6-biphosphate + ADP + H+  (cytosol)
   Genes: EcSMS35_4356

133. glucuronate isomerase (D-glucuronate), EC 5.3.1.12
   D-Glucuronate <=> D-Fructuronate  (cytosol)
   Genes: EcSMS35_3384

134. Mannonate oxidoreductase, EC 1.1.1.57
   Nicotinamide adenine dinucleotide + D-Mannonate <=> D-Fructuronate + Nicotinamide adenine dinucleotide - reduced + H+  (cytosol)
   Genes: EcSMS35_4850

135. Hydroxypyruvate reductase (NADH), EC 1.1.1.26, 1.1.1.29, 1.1.1.81
   Hydroxypyruvate + Nicotinamide adenine dinucleotide - reduced + H+ => Nicotinamide adenine dinucleotide + (R)-Glycerate  (cytosol)
   Genes: EcSMS35_2100 or EcSMS35_3874

136. Hydroxypyruvate reductase (NADPH), EC 1.1.1, 1.1.1.79, 1.1.1.81
   Hydroxypyruvate + Nicotinamide adenine dinucleotide phosphate - reduced + H+ => (R)-Glycerate + Nicotinamide adenine dinucleotide phosphate  (cytosol)
   Genes: EcSMS35_2100 or EcSMS35_3874

137. Acetyl-CoA:hexanoate-CoA transferase, EC 2.8.3.8
   Acetyl-CoA + Hexanoate (n-C6:0) => Acetate + Hexanoyl-CoA (n-C6:0CoA)  (cytosol)
   Genes: EcSMS35_2370 and EcSMS35_2371

138. b-galactosidase, EC 3.2.1.108, 3.2.1.23
   H2O + Lactose => D-Galactose + D-Glucose  (cytosol)
   Genes: EcSMS35_0375

139. b-galactosidase, EC 3.2.1.108, 3.2.1.23
   Lactose + H2O => D-Glucose + D-Galactose  (periplasm)
   Genes: EcSMS35_0912

140. Lyxose isomerase, EC 5.3.1.-
   L-Lyxose => L-Xylulose  (cytosol)
   Genes: EcSMS35_4294

141. L-xylulokinase, EC 2.7.1.53
   L-Xylulose + ATP => ADP + L-Xylulose 5-phosphate + H+  (cytosol)
   Genes: EcSMS35_0065 or EcSMS35_3903

142. malate decarboxylating oxidoreductase (decarboxylating), EC 1.1.1.83
   Nicotinamide adenine dinucleotide + D-Malate => Pyruvate + CO2 + Nicotinamide adenine dinucleotide - reduced  (cytosol)
   Genes: EcSMS35_1388

143. D-mannonate hydrolyase, EC 4.2.1.8
   D-Mannonate => 2-Dehydro-3-deoxy-D-gluconate + H2O  (cytosol)
   Genes: EcSMS35_4849

144. 2-Oxobutanoate formate lyase, EC 2.3.1, 2.3.1.54
   2-Oxobutanoate + Coenzyme A => Propanoyl-CoA + Formate  (cytosol)
   Genes: ((EcSMS35_2219 and EcSMS35_2218) and EcSMS35_2732) or (EcSMS35_2219 and EcSMS35_2218) or (EcSMS35_2219 and EcSMS35_3410)

145. Formyl-CoA Transferase, EC 2.8.3.16
   Oxalate + Formyl-CoA <=> Oxalyl-CoA + Formate  (cytosol)
   Genes: EcSMS35_2524

146. Oxalyl-CoA decarboxylase, EC 4.1.1.8
   Oxalyl-CoA + H+ => CO2 + Formyl-CoA  (cytosol)
   Genes: EcSMS35_2523

147. Phosphoglycolate phosphatase, EC 3.1.3.18
   2-Phosphoglycolate + H2O => Phosphate + Glycolate  (cytosol)
   Genes: EcSMS35_3661

148. Glycolate oxidase
   Ubiquinone-8 + Glycolate => Ubiquinol-8 + Glyoxylate  (cytosol)
   Genes: EcSMS35_3257 and EcSMS35_3255 and EcSMS35_3256

149. Glycolate oxidase
   Menaquinone 8 + Glycolate => Glyoxylate + Menaquinol 8  (cytosol)
   Genes: EcSMS35_3257 and EcSMS35_3255 and EcSMS35_3256

150. Glycolate oxidase
   2-Demethylmenaquinone 8 + Glycolate => Glyoxylate + 2-Demethylmenaquinol 8  (cytosol)
   Genes: EcSMS35_3257 and EcSMS35_3255 and EcSMS35_3256

151. Phytase (periplasm)
   6 H2O + myo-Inositol hexakisphosphate => myo-Inositol + 6 Phosphate  (periplasm)
   Genes: EcSMS35_2136

152. phosphomannomutase, EC 5.4.2.8
   D-Mannose 1-phosphate <=> D-Mannose 6-phosphate  (cytosol)
   Genes: EcSMS35_1014

153. mannose 6-phosphate phosphatase
   D-Mannose 6-phosphate + H2O => Phosphate + D-Mannose  (cytosol)
   Genes: EcSMS35_0847

154. hexokinase (D-mannose:ATP), EC 2.7.1.1, 2.7.1.7
   ATP + D-Mannose => D-Mannose 6-phosphate + ADP + H+  (cytosol)

155. phosphopentomutase 2 (deoxyribose), EC 5.4.2.7
   2-Deoxy-D-ribose 1-phosphate <=> 2-Deoxy-D-ribose 5-phosphate  (cytosol)
   Genes: EcSMS35_4932

156. deoxyribose-phosphate aldolase, EC 4.1.2.4
   2-Deoxy-D-ribose 5-phosphate => Acetaldehyde + Glyceraldehyde 3-phosphate  (cytosol)
   Genes: EcSMS35_4930

157. Phenylpropanoate Dioxygenase, EC 1.14.12.19
   O2 + Nicotinamide adenine dinucleotide - reduced + Phenylpropanoate + H+ => Nicotinamide adenine dinucleotide + cis-3-(3-carboxyethyl)-3,5-cyclohexadiene-1,2-diol  (cytosol)
   Genes: EcSMS35_2691 and EcSMS35_2692 and EcSMS35_2693 and EcSMS35_2695

158. 2,3-dihydroxyphenylpropionate dehydrogenase, EC 1.3.1.87
   Nicotinamide adenine dinucleotide + cis-3-(3-carboxyethyl)-3,5-cyclohexadiene-1,2-diol => 3-(2,3-Dihydroxyphenyl)propanoate + H+ + Nicotinamide adenine dinucleotide - reduced  (cytosol)
   Genes: EcSMS35_2694

159. ribose 1-phosphokinase
   ATP + alpha-D-Ribose 1-phosphate => ADP + D-Ribose 1,5-bisphosphate + H+  (cytosol)

160. ribose-1,5-bisphosphokinase, EC 2.7.4.23
   D-Ribose 1,5-bisphosphate + ATP => ADP + 5-Phospho-alpha-D-ribose 1-diphosphate  (cytosol)
   Genes: EcSMS35_4560

161. ribose 5-phosphate phosphatase
   alpha-D-Ribose 5-phosphate + H2O => Phosphate + D-Ribose  (periplasm)
   Genes: EcSMS35_4517

162. L-rhamnose isomerase, EC 5.3.1.14
   L-Rhamnose <=> L-Rhamnulose  (cytosol)
   Genes: EcSMS35_4294

163. rhamnulokinase, EC 2.7.1.5
   ATP + L-Rhamnulose => ADP + L-Rhamnulose 1-phosphate + H+  (cytosol)
   Genes: EcSMS35_4295

164. L(+)-tartrate dehydratase, EC 4.2.1.32
   L-tartrate => Oxaloacetate + H2O  (cytosol)
   Genes: EcSMS35_3354 and EcSMS35_3355

165. Taurine dioxygenase, EC 1.14.11.17
   2-Oxoglutarate + O2 + Taurine => Succinate + Aminoacetaldehyde + Sulfite + H+ + CO2  (cytosol)
   Genes: EcSMS35_0397

166. alpha,alpha-trehalase (periplasm), EC 3.2.1.28
   Trehalose + H2O => 2 D-Glucose  (periplasm)
   Genes: EcSMS35_1946

167. UDP-N-acetyl-D-galactosamine pyrophosphohydrolase (periplasm), EC 3.6.1.45
   H2O + UDP-N-acetyl-D-galactosamine => UMP + 2 H+ + N-Acetyl-D-galactosamine 1-phosphate  (periplasm)
   Genes: EcSMS35_0524

168. N-acetyl-D-galactosamine 1-phosphatase (periplasm), EC 3.1.3.10
   H2O + N-Acetyl-D-galactosamine 1-phosphate => N-Acetyl-D-galactosamine + Phosphate  (periplasm)

169. UDP-N-acetyl-D-glucosamine pyrophosphohydrolase (periplasm), EC 3.6.1.45
   H2O + UDP-N-acetyl-D-glucosamine => N-Acetyl-D-glucosamine 1-phosphate + UMP + 2 H+  (periplasm)
   Genes: EcSMS35_0524

170. N-acetyl-D-glucosamine 1-phosphatase (periplasm), EC 3.1.3.10
   N-Acetyl-D-glucosamine 1-phosphate + H2O => N-Acetyl-D-glucosamine + Phosphate  (periplasm)

171. UDPgalactose pyrophosphohydrolase, EC 3.6.1.45
   H2O + UDPgalactose => alpha-D-Galactose 1-phosphate + UMP + 2 H+  (periplasm)
   Genes: EcSMS35_0524

172. D-galactose 1-phosphatase, EC 3.1.3.94
   alpha-D-Galactose 1-phosphate + H2O => D-Galactose + Phosphate  (periplasm)
   Genes: EcSMS35_2122

173. UDPglucose pyrophosphohydrolase, EC 3.6.1.45, 3.6.1.8, 3.6.1.9
   H2O + UDPglucose => 2 H+ + UMP + D-Glucose 1-phosphate  (periplasm)
   Genes: EcSMS35_0524

174. UDP-D-glucuronate pyrophosphohydrolase (periplasm)
   H2O + UDP-D-glucuronate => 2 H+ + UMP + D-Glucuronate 1-phosphate  (periplasm)
   Genes: EcSMS35_0524

175. Glucuronate 1-phosphate phosphatase (periplasm)
   H2O + D-Glucuronate 1-phosphate => D-Glucuronate + Phosphate  (periplasm)

176. Uridine hydrolase, EC 3.2.2.3
   Uridine + H2O => Uracil + D-Ribose  (cytosol)
   Genes: EcSMS35_2309 or EcSMS35_0672 or EcSMS35_0028

177. xylose isomerase, EC 5.3.1.5
   D-Xylose <=> D-Xylulose  (cytosol)
   Genes: EcSMS35_3888

178. xylulokinase, EC 2.7.1.17
   ATP + D-Xylulose => ADP + D-Xylulose 5-phosphate + H+  (cytosol)
   Genes: EcSMS35_0065 or EcSMS35_3887

179. D Tagatose 1 phosphate kinase
   ATP + D-Tagatose-1-phosphate => D-Tagatose 1,6-biphosphate + ADP + H+  (cytosol)
   Genes: EcSMS35_1468

180. chitobiose-6-phosphate hydrolase
   chitobiose-6-phosphate + H2O => N-Acetyl-D-glucosamine + N-Acetyl-D-glucosamine 6-phosphate  (cytosol)
   Genes: EcSMS35_1457 Closed in the default model.

181. Salicin hydrolase, EC 3.2.1.21
   Salicin + H2O => D-Glucose + 2 Hydroxymethyl phenol  (cytosol)
   Genes: EcSMS35_1637

182. cellobiose hydrolase, EC 3.2.1.86
   Cellobiose 6 phosphate => D-Glucose + D-Glucose 6-phosphate  (cytosol)
   Genes: EcSMS35_1637

183. cellobiose hydrolase, EC 3.2.1.21, 3.2.1.74
   Cellobiose => 2 D-Glucose  (cytosol)
   Genes: EcSMS35_1637

184. L-fucose isomerase, EC 5.3.1.3
   D-Arabinose <=> D-Ribulose  (cytosol)
   Genes: EcSMS35_2943

185. Galactosamine-6-phosphate isomerase
   N Acetyl D galactosamine 6 phosphate => D-Tagatose 6-phosphate  (cytosol)
   Genes: EcSMS35_3440

186. gamma-glutamyl-gamma aminobutyric acid dehydrogenase, EC 1.2.1.-
   Nicotinamide adenine dinucleotide phosphate + gamma-glutamyl-gamma-butyraldehyde + H2O <=> gamma-glutamyl-gamma aminobutyric acid + Nicotinamide adenine dinucleotide phosphate - reduced + 2 H+  (cytosol)
   Genes: EcSMS35_1822

187. gamma-glutamyl-gamma-aminobutyric acid hydrolase, EC 3.5.1.94
   gamma-glutamyl-gamma aminobutyric acid + H2O => 4-Aminobutanoate + L-Glutamate  (cytosol)
   Genes: EcSMS35_1824

188. gamma glutamyl putrescine synthase, EC 6.3.1.11
   ATP + Putrescine + L-Glutamate => ADP + Phosphate + gamma-glutamyl-putrescine + H+  (cytosol)
   Genes: EcSMS35_1825

189. gamma glutamyl putrescine oxidase
   gamma-glutamyl-putrescine + O2 + H2O => Hydrogen peroxide + Ammonium + gamma-glutamyl-gamma-butyraldehyde  (cytosol)
   Genes: EcSMS35_1821

Subsystem: Alternate Carbon Metabolism